Pathway: Glyoxylate and dicarboxylate metabolism - Candidatus Arthromitus sp. SFB-mouse-Yit
KEGG pathway asm00630
Organism: Candidatus Arthromitus sp. SFB-mouse-Yit (Prokaryotes > Bacteria > Clostridia > Neoarthromitus)
Projected from a reference pathway through KEGG orthologs, so not all of it need apply to this organism.
Class: Metabolism > Carbohydrate metabolism

## Reactions
* Hydrogen peroxide => Oxygen. 2 Hydrogen peroxide <=> Oxygen + 2 H2O (R00009, EC 1.11.1.6). Catalysed by catalase: MOUSESFB_1085.
* Glycine => L-Serine. 5,10-Methylenetetrahydrofolate + Glycine + H2O <=> Tetrahydrofolate + L-Serine (R00945, EC 2.1.2.1). Catalysed by glycine hydroxymethyltransferase: glyA (MOUSESFB_0796).
* Hydroxypyruvate => D-Glycerate. D-Glycerate + NAD+ <=> Hydroxypyruvate + NADH + H+ (R01388, EC 1.1.1.29). Catalysed by glycerate dehydrogenase: MOUSESFB_0972.
* Glycolate <=> Glyoxylate. Glycolate + NAD+ <=> Glyoxylate + NADH + H+ (R00717, EC 1.1.1.29). Catalysed by glycerate dehydrogenase: MOUSESFB_0972.
* N-Formylderivatives => Formate. L-Formylkynurenine + H2O <=> Formate + L-Kynurenine (R01959, EC 3.5.1.9). Catalysed by arylformamidase: MOUSESFB_0368.
